Pyruvate metabolism in Lactonifactor longoviformis
Subsystem of 341220.0 (lanl/friendlyNets), a genome-scale metabolic model of Lactonifactor longoviformis. It holds 6 reactions and 14 genes.
The model file names no subsystems; reactions are grouped by the subsystem or pathway that their identifiers have in BiGG, VMH, KEGG or MetaCyc, so a group may be only a fragment of its pathway.

reaction | equation | compartment | EC | gene rule | PMID
rxn00162_c0: oxaloacetate carboxy-lyase (pyruvate-forming) | Oxaloacetate + H+ => CO2 + Pyruvate | cytosol | 1.1.1.38, 1.1.1.40, 4.1.1.112 | WP_072850842.1 or WP_072850840.1 | -
rxn00500_c0: (R)-Lactate:NAD+ oxidoreductase | D-Lactate + NAD <=> NADH + Pyruvate + H+ | cytosol | 1.1.1.28 | WP_072852188.1 | -
rxn00151_c0: ATP:pyruvate,phosphate phosphotransferase | ATP + Phosphate + Pyruvate => PPi + AMP + Phosphoenolpyruvate + 2 H+ | cytosol | 2.7.9.1 | WP_072851393.1 | -
rxn00161_c0: (S)-Malate:NADP+ oxidoreductase(oxaloacetate-decarboxylating) | NADP + L-Malate => NADPH + CO2 + Pyruvate | cytosol | 1.1.1.40 | WP_072851601.1 or WP_072848952.1 or WP_072852382.1 | -
rxn00157_c0: Acetyl-CoA:formate C-acetyltransferase | Acetyl-CoA + Formate => CoA + Pyruvate | cytosol | 2.3.1.54 | WP_072852947.1 or WP_072853168.1 or WP_072854704.1 or WP_072852945.1 or WP_187143910.1 | -
rxn01834_c0: (R)-S-Lactoylglutathione methylglyoxal-lyase (isomerizing) | (R)-S-Lactoylglutathione <=> GSH + 2-Oxopropanal | cytosol | 4.4.1.5 | WP_207650954.1 or WP_072853594.1 | -